# Fatty acid metabolism - Staphylococcus gallinarum
KEGG pathway sgai01212
Organism: Staphylococcus gallinarum (Prokaryotes > Bacteria > Bacilli > Staphylococcus)
Genes are placed on KEGG's reference pathway by orthology. The organism may not use every step.
Only part of this genome's gene assignments is listed here.
Class: Pathway map

Fatty acid biosynthesis, elongation (module M00083, complete in this genome):
1) Acetyl-[acyl-carrier protein] + Malonyl-[acyl-carrier protein] => Acetoacetyl-[acp]. Acetyl-[acyl-carrier protein] + Malonyl-[acyl-carrier protein] <=> Acetoacetyl-[acp] + CO2 + Acyl-carrier protein (R04355, EC 2.3.1.179). Catalysed by 3-oxoacyl-[acyl-carrier-protein] synthase II: fabF (K3U27_02550).
2) Acetoacetyl-[acp] => (3R)-3-Hydroxybutanoyl-[acyl-carrier protein]. (3R)-3-Hydroxybutanoyl-[acyl-carrier protein] + NADP+ <=> Acetoacetyl-[acp] + NADPH + H+ (R04533, EC 1.1.1.100). Catalysed by 3-oxoacyl-[acyl-carrier protein] reductase: fabG (K3U27_03675), K3U27_03715, K3U27_03935.
3) (3R)-3-Hydroxybutanoyl-[acyl-carrier protein] => But-2-enoyl-[acyl-carrier protein]. (3R)-3-Hydroxybutanoyl-[acyl-carrier protein] <=> But-2-enoyl-[acyl-carrier protein] + H2O (R04428, EC 4.2.1.59). Catalysed by 3-hydroxyacyl-[acyl-carrier-protein] dehydratase: fabZ (K3U27_12985).
4) But-2-enoyl-[acyl-carrier protein] => Butyryl-[acp]. Butyryl-[acp] + NAD+ <=> But-2-enoyl-[acyl-carrier protein] + NADH + H+ (R04429, EC 1.3.1.9). Catalysed by enoyl-[acyl-carrier protein] reductase I: fabI (K3U27_02660). Alternatively: Butyryl-[acp] + NADP+ <=> But-2-enoyl-[acyl-carrier protein] + NADPH + H+ (R04430, EC 1.3.1.10). Catalysed by enoyl-[acyl-carrier protein] reductase I: fabI.
5) Butyryl-[acp] + Malonyl-[acyl-carrier protein] => 3-Oxohexanoyl-[acp]. Butyryl-[acp] + Malonyl-[acyl-carrier protein] <=> 3-Oxohexanoyl-[acp] + CO2 + Acyl-carrier protein (R04952, EC 2.3.1.179). Catalysed by 3-oxoacyl-[acyl-carrier-protein] synthase II: fabF.
6) 3-Oxohexanoyl-[acp] => (3R)-3-Hydroxyhexanoyl-[acyl-carrier protein]. (3R)-3-Hydroxyhexanoyl-[acyl-carrier protein] + NADP+ <=> 3-Oxohexanoyl-[acp] + NADPH + H+ (R04953, EC 1.1.1.100). Catalysed by 3-oxoacyl-[acyl-carrier protein] reductase: fabG, K3U27_03715, K3U27_03935.
7) (3R)-3-Hydroxyhexanoyl-[acyl-carrier protein] => trans-Hex-2-enoyl-[acp]. (3R)-3-Hydroxyhexanoyl-[acyl-carrier protein] <=> trans-Hex-2-enoyl-[acp] + H2O (R04954, EC 4.2.1.59). Catalysed by 3-hydroxyacyl-[acyl-carrier-protein] dehydratase: fabZ.
8) trans-Hex-2-enoyl-[acp] => Hexanoyl-[acp]. Hexanoyl-[acp] + NAD+ <=> trans-Hex-2-enoyl-[acp] + NADH + H+ (R04955, EC 1.3.1.9). Catalysed by enoyl-[acyl-carrier protein] reductase I: fabI. Alternatively: Hexanoyl-[acp] + NADP+ <=> trans-Hex-2-enoyl-[acp] + NADPH + H+ (R04956, EC 1.3.1.10). Catalysed by enoyl-[acyl-carrier protein] reductase I: fabI.
9) Hexanoyl-[acp] + Malonyl-[acyl-carrier protein] => 3-Oxooctanoyl-[acp]. Hexanoyl-[acp] + Malonyl-[acyl-carrier protein] <=> 3-Oxooctanoyl-[acp] + CO2 + Acyl-carrier protein (R04957, EC 2.3.1.179). Catalysed by 3-oxoacyl-[acyl-carrier-protein] synthase II: fabF.
10) 3-Oxooctanoyl-[acp] => (3R)-3-Hydroxyoctanoyl-[acyl-carrier protein]. (3R)-3-Hydroxyoctanoyl-[acyl-carrier protein] + NADP+ <=> 3-Oxooctanoyl-[acp] + NADPH + H+ (R04536, EC 1.1.1.100). Catalysed by 3-oxoacyl-[acyl-carrier protein] reductase: fabG, K3U27_03715, K3U27_03935.
11) (3R)-3-Hydroxyoctanoyl-[acyl-carrier protein] => trans-Oct-2-enoyl-[acp]. (3R)-3-Hydroxyoctanoyl-[acyl-carrier protein] <=> trans-Oct-2-enoyl-[acp] + H2O (R04537, EC 4.2.1.59). Catalysed by 3-hydroxyacyl-[acyl-carrier-protein] dehydratase: fabZ.
12) trans-Oct-2-enoyl-[acp] => Octanoyl-[acp]. Octanoyl-[acp] + NAD+ <=> trans-Oct-2-enoyl-[acp] + NADH + H+ (R04958, EC 1.3.1.9). Catalysed by enoyl-[acyl-carrier protein] reductase I: fabI. Alternatively: Octanoyl-[acp] + NADP+ <=> trans-Oct-2-enoyl-[acp] + NADPH + H+ (R04959, EC 1.3.1.10). Catalysed by enoyl-[acyl-carrier protein] reductase I: fabI.
13) Octanoyl-[acp] + Malonyl-[acyl-carrier protein] => 3-Oxodecanoyl-[acp]. Octanoyl-[acp] + Malonyl-[acyl-carrier protein] <=> 3-Oxodecanoyl-[acp] + CO2 + Acyl-carrier protein (R04960, EC 2.3.1.179). Catalysed by 3-oxoacyl-[acyl-carrier-protein] synthase II: fabF.
14) 3-Oxodecanoyl-[acp] => (3R)-3-Hydroxydecanoyl-[acyl-carrier protein]. (3R)-3-Hydroxydecanoyl-[acyl-carrier protein] + NADP+ <=> 3-Oxodecanoyl-[acp] + NADPH (R04534, EC 1.1.1.100). Catalysed by 3-oxoacyl-[acyl-carrier protein] reductase: fabG, K3U27_03715, K3U27_03935.
15) (3R)-3-Hydroxydecanoyl-[acyl-carrier protein] => trans-Dec-2-enoyl-[acp]. (3R)-3-Hydroxydecanoyl-[acyl-carrier protein] <=> trans-Dec-2-enoyl-[acp] + H2O (R04535, EC 4.2.1.59). Catalysed by 3-hydroxyacyl-[acyl-carrier-protein] dehydratase: fabZ.
16) trans-Dec-2-enoyl-[acp] => Decanoyl-[acp]. Decanoyl-[acp] + NAD+ <=> trans-Dec-2-enoyl-[acp] + NADH + H+ (R04961, EC 1.3.1.9). Catalysed by enoyl-[acyl-carrier protein] reductase I: fabI. Alternatively: Decanoyl-[acp] + NADP+ <=> trans-Dec-2-enoyl-[acp] + NADPH + H+ (R04962, EC 1.3.1.10). Catalysed by enoyl-[acyl-carrier protein] reductase I: fabI.
17) Decanoyl-[acp] + Malonyl-[acyl-carrier protein] => 3-Oxododecanoyl-[acp]. Decanoyl-[acp] + Malonyl-[acyl-carrier protein] <=> 3-Oxododecanoyl-[acp] + CO2 + Acyl-carrier protein (R04963, EC 2.3.1.179). Catalysed by 3-oxoacyl-[acyl-carrier-protein] synthase II: fabF.
18) 3-Oxododecanoyl-[acp] => (3R)-3-Hydroxydodecanoyl-[acyl-carrier protein]. (3R)-3-Hydroxydodecanoyl-[acyl-carrier protein] + NADP+ <=> 3-Oxododecanoyl-[acp] + NADPH + H+ (R04964, EC 1.1.1.100). Catalysed by 3-oxoacyl-[acyl-carrier protein] reductase: fabG, K3U27_03715, K3U27_03935.
19) (3R)-3-Hydroxydodecanoyl-[acyl-carrier protein] => trans-Dodec-2-enoyl-[acp]. (3R)-3-Hydroxydodecanoyl-[acyl-carrier protein] <=> trans-Dodec-2-enoyl-[acp] + H2O (R04965, EC 4.2.1.59). Catalysed by 3-hydroxyacyl-[acyl-carrier-protein] dehydratase: fabZ.
20) trans-Dodec-2-enoyl-[acp] => Dodecanoyl-[acyl-carrier protein]. Dodecanoyl-[acyl-carrier protein] + NAD+ <=> trans-Dodec-2-enoyl-[acp] + NADH + H+ (R04724, EC 1.3.1.9). Catalysed by enoyl-[acyl-carrier protein] reductase I: fabI. Alternatively: Dodecanoyl-[acyl-carrier protein] + NADP+ <=> trans-Dodec-2-enoyl-[acp] + NADPH + H+ (R04725, EC 1.3.1.10). Catalysed by enoyl-[acyl-carrier protein] reductase I: fabI.
21) Dodecanoyl-[acyl-carrier protein] + Malonyl-[acyl-carrier protein] => 3-Oxotetradecanoyl-[acp]. Dodecanoyl-[acyl-carrier protein] + Malonyl-[acyl-carrier protein] <=> 3-Oxotetradecanoyl-[acp] + CO2 + Acyl-carrier protein (R04726, EC 2.3.1.179). Catalysed by 3-oxoacyl-[acyl-carrier-protein] synthase II: fabF.
22) 3-Oxotetradecanoyl-[acp] => (3R)-3-Hydroxytetradecanoyl-[acyl-carrier protein]. (3R)-3-Hydroxytetradecanoyl-[acyl-carrier protein] + NADP+ <=> 3-Oxotetradecanoyl-[acp] + NADPH + H+ (R04566, EC 1.1.1.100). Catalysed by 3-oxoacyl-[acyl-carrier protein] reductase: fabG, K3U27_03715, K3U27_03935.
23) (3R)-3-Hydroxytetradecanoyl-[acyl-carrier protein] => trans-Tetradec-2-enoyl-[acp]. (3R)-3-Hydroxytetradecanoyl-[acyl-carrier protein] <=> trans-Tetradec-2-enoyl-[acp] + H2O (R04568, EC 4.2.1.59). Catalysed by 3-hydroxyacyl-[acyl-carrier-protein] dehydratase: fabZ.
24) trans-Tetradec-2-enoyl-[acp] => Tetradecanoyl-[acp]. Tetradecanoyl-[acp] + NAD+ <=> trans-Tetradec-2-enoyl-[acp] + NADH + H+ (R04966, EC 1.3.1.9). Catalysed by enoyl-[acyl-carrier protein] reductase I: fabI. Alternatively: Tetradecanoyl-[acp] + NADP+ <=> trans-Tetradec-2-enoyl-[acp] + NADPH + H+ (R04967, EC 1.3.1.10). Catalysed by enoyl-[acyl-carrier protein] reductase I: fabI.
25) Tetradecanoyl-[acp] + Malonyl-[acyl-carrier protein] => 3-Oxohexadecanoyl-[acp]. Tetradecanoyl-[acp] + Malonyl-[acyl-carrier protein] <=> 3-Oxohexadecanoyl-[acp] + CO2 + Acyl-carrier protein (R04968, EC 2.3.1.179). Catalysed by 3-oxoacyl-[acyl-carrier-protein] synthase II: fabF.
26) 3-Oxohexadecanoyl-[acp] => (3R)-3-Hydroxypalmitoyl-[acyl-carrier protein]. (3R)-3-Hydroxypalmitoyl-[acyl-carrier protein] + NADP+ <=> 3-Oxohexadecanoyl-[acp] + NADPH + H+ (R04543, EC 1.1.1.100). Catalysed by 3-oxoacyl-[acyl-carrier protein] reductase: fabG, K3U27_03715, K3U27_03935.
27) (3R)-3-Hydroxypalmitoyl-[acyl-carrier protein] => trans-Hexadec-2-enoyl-[acp]. (3R)-3-Hydroxypalmitoyl-[acyl-carrier protein] <=> trans-Hexadec-2-enoyl-[acp] + H2O (R04544, EC 4.2.1.59). Catalysed by 3-hydroxyacyl-[acyl-carrier-protein] dehydratase: fabZ.
28) trans-Hexadec-2-enoyl-[acp] => Hexadecanoyl-[acp]. Hexadecanoyl-[acp] + NAD+ <=> trans-Hexadec-2-enoyl-[acp] + NADH + H+ (R04969, EC 1.3.1.9). Catalysed by enoyl-[acyl-carrier protein] reductase I: fabI. Alternatively: Hexadecanoyl-[acp] + NADP+ <=> trans-Hexadec-2-enoyl-[acp] + NADPH + H+ (R04970, EC 1.3.1.10). Catalysed by enoyl-[acyl-carrier protein] reductase I: fabI.

Fatty acid biosynthesis, initiation (module M00082, complete in this genome):
1) Acetyl-CoA => Malonyl-CoA. ATP + Acetyl-CoA + HCO3- <=> ADP + Orthophosphate + Malonyl-CoA (R00742, EC 6.4.1.2). Catalysed by acetyl-CoA carboxylase, biotin carboxylase subunit: accC (K3U27_05115), K3U27_05485; acetyl-CoA carboxylase carboxyl transferase subunit alpha: K3U27_06025; acetyl-CoA carboxylase carboxyl transferase subunit beta: accD (K3U27_06030); acetyl-CoA carboxylase biotin carboxyl carrier protein: accB (K3U27_05120), K3U27_05490.
2) Malonyl-CoA => Malonyl-[acyl-carrier protein]. Malonyl-CoA + Acyl-carrier protein <=> CoA + Malonyl-[acyl-carrier protein] (R01626, EC 2.3.1.39). Catalysed by [acyl-carrier-protein] S-malonyltransferase: fabD (K3U27_03670).
3) From the substrate of step 1: Acetyl-CoA => Acetyl-[acyl-carrier protein]. Reaction R01624.
4) Acetyl-[acyl-carrier protein] + Malonyl-[acyl-carrier protein] => Acetoacetyl-[acp]. Reaction R04355 (fabF), as in step 1 of module M00083.
* Alternative to steps 3-4: Acetyl-CoA + Malonyl-[acyl-carrier protein] => Acetoacetyl-[acp]. Acetyl-CoA + Malonyl-[acyl-carrier protein] <=> Acetoacetyl-[acp] + CoA + CO2 (R10707, EC 2.3.1.180). Catalysed by 3-oxoacyl-[acyl-carrier-protein] synthase III: K3U27_02545, K3U27_05840.

Further reactions:
* (S)-3-Hydroxyhexadecanoyl-CoA <=> 3-Oxopalmitoyl-CoA. (S)-3-Hydroxyhexadecanoyl-CoA + NAD+ <=> 3-Oxopalmitoyl-CoA + NADH + H+ (R04737, EC 1.1.1.35). Catalysed by 3-hydroxyacyl-CoA dehydrogenase: K3U27_11540.
* 3-Oxopalmitoyl-CoA <=> Tetradecanoyl-CoA + Acetyl-CoA. Tetradecanoyl-CoA + Acetyl-CoA <=> CoA + 3-Oxopalmitoyl-CoA (R03991, EC 2.3.1.16). Catalysed by acetyl-CoA acyltransferase: K3U27_11545.
* (S)-3-Hydroxytetradecanoyl-CoA <=> 3-Oxotetradecanoyl-CoA. (S)-3-Hydroxytetradecanoyl-CoA + NAD+ <=> 3-Oxotetradecanoyl-CoA + NADH (R04739, EC 1.1.1.35). Catalysed by 3-hydroxyacyl-CoA dehydrogenase: K3U27_11540.
* 3-Oxotetradecanoyl-CoA <=> Lauroyl-CoA + Acetyl-CoA. Lauroyl-CoA + Acetyl-CoA <=> CoA + 3-Oxotetradecanoyl-CoA (R03858, EC 2.3.1.16). Catalysed by acetyl-CoA acyltransferase: K3U27_11545.
* (S)-3-Hydroxydodecanoyl-CoA <=> 3-Oxododecanoyl-CoA. (S)-3-Hydroxydodecanoyl-CoA + NAD+ <=> 3-Oxododecanoyl-CoA + NADH + H+ (R04741, EC 1.1.1.35). Catalysed by 3-hydroxyacyl-CoA dehydrogenase: K3U27_11540.
* 3-Oxododecanoyl-CoA <=> Decanoyl-CoA + Acetyl-CoA. Decanoyl-CoA + Acetyl-CoA <=> CoA + 3-Oxododecanoyl-CoA (R04742, EC 2.3.1.16). Catalysed by acetyl-CoA acyltransferase: K3U27_11545.
* (S)-Hydroxydecanoyl-CoA <=> 3-Oxodecanoyl-CoA. (S)-Hydroxydecanoyl-CoA + NAD+ <=> 3-Oxodecanoyl-CoA + NADH + H+ (R04743, EC 1.1.1.35). Catalysed by 3-hydroxyacyl-CoA dehydrogenase: K3U27_11540.
* 3-Oxodecanoyl-CoA <=> Octanoyl-CoA + Acetyl-CoA. Octanoyl-CoA + Acetyl-CoA <=> CoA + 3-Oxodecanoyl-CoA (R03778, EC 2.3.1.16). Catalysed by acetyl-CoA acyltransferase: K3U27_11545.
* (S)-3-Hydroxyoctanoyl-CoA <=> 3-Oxooctanoyl-CoA. (S)-3-Hydroxyoctanoyl-CoA + NAD+ <=> 3-Oxooctanoyl-CoA + NADH + H+ (R04745, EC 1.1.1.35). Catalysed by 3-hydroxyacyl-CoA dehydrogenase: K3U27_11540.
* 3-Oxooctanoyl-CoA <=> Hexanoyl-CoA + Acetyl-CoA. Hexanoyl-CoA + Acetyl-CoA <=> CoA + 3-Oxooctanoyl-CoA (R04747, EC 2.3.1.16). Catalysed by acetyl-CoA acyltransferase: K3U27_11545.
* (S)-Hydroxyhexanoyl-CoA <=> 3-Oxohexanoyl-CoA. (S)-Hydroxyhexanoyl-CoA + NAD+ <=> 3-Oxohexanoyl-CoA + NADH + H+ (R04748, EC 1.1.1.35). Catalysed by 3-hydroxyacyl-CoA dehydrogenase: K3U27_11540.
* 3-Oxohexanoyl-CoA <=> Butanoyl-CoA + Acetyl-CoA. Acetyl-CoA + Butanoyl-CoA <=> CoA + 3-Oxohexanoyl-CoA (R01177, EC 2.3.1.16, 2.3.1.9). Catalysed by acetyl-CoA C-acetyltransferase: K3U27_00580, K3U27_08030; acetyl-CoA acyltransferase: K3U27_11545.
* (S)-3-Hydroxybutanoyl-CoA <=> Acetoacetyl-CoA. (S)-3-Hydroxybutanoyl-CoA + NAD+ <=> Acetoacetyl-CoA + NADH + H+ (R01975, EC 1.1.1.35). Catalysed by 3-hydroxyacyl-CoA dehydrogenase: K3U27_11540.
* Acetoacetyl-CoA <=> Acetyl-CoA. 2 Acetyl-CoA <=> CoA + Acetoacetyl-CoA (R00238, EC 2.3.1.16, 2.3.1.9). Catalysed by acetyl-CoA C-acetyltransferase: K3U27_00580, K3U27_08030; acetyl-CoA acyltransferase: K3U27_11545.
* Hexadecanoic acid => Palmitoyl-CoA. ATP + Hexadecanoic acid + CoA <=> AMP + Palmitoyl-CoA + Diphosphate (R01280, EC 6.2.1.3). Catalysed by long-chain-fatty-acid---CoA ligase: K3U27_00575, K3U27_11530.
* Hexadecanoyl-[acp] => 3-Oxostearoyl-[acp]. Hexadecanoyl-[acp] + Malonyl-[acyl-carrier protein] <=> 3-Oxostearoyl-[acp] + Acyl-carrier protein + CO2 (R07762, EC 2.3.1.179). Catalysed by 3-oxoacyl-[acyl-carrier-protein] synthase II: fabF.
* 3-Oxostearoyl-[acp] => (3R)-3-Hydroxyoctadecanoyl-[acyl-carrier protein]. 3-Oxostearoyl-[acp] + NADPH + H+ <=> (3R)-3-Hydroxyoctadecanoyl-[acyl-carrier protein] + NADP+ (R07763, EC 1.1.1.100). Catalysed by 3-oxoacyl-[acyl-carrier protein] reductase: fabG, K3U27_03715, K3U27_03935.
* (3R)-3-Hydroxyoctadecanoyl-[acyl-carrier protein] => (2E)-Octadecenoyl-[acp]. (3R)-3-Hydroxyoctadecanoyl-[acyl-carrier protein] <=> (2E)-Octadecenoyl-[acp] + H2O (R07764, EC 2.3.1.-, 4.2.1.-). Catalysed by 3-hydroxyacyl-[acyl-carrier-protein] dehydratase: fabZ.
* (2E)-Octadecenoyl-[acp] => Octadecanoyl-[acyl-carrier protein]. (2E)-Octadecenoyl-[acp] + NADH + H+ <=> Octadecanoyl-[acyl-carrier protein] + NAD+ (R07765, EC 1.3.1.9). Catalysed by enoyl-[acyl-carrier protein] reductase I: fabI.

Modules complete in this genome:
* beta-Oxidation, acyl-CoA synthesis (M00086)
* Fatty acid biosynthesis, initiation (M00082)
* Fatty acid biosynthesis, elongation (M00083)
